A KEGG organism pathway
Organism: Onychostruthus taczanowskii (white-rumped snowfinch) (Eukaryotes > Animals > Birds > Passeriformes)
The steps and any description are KEGG's general ones. This genome's genes are matched to them by orthology.

Reactions
- Sulfate => Adenylyl sulfate. ATP + Sulfate <=> Diphosphate + Adenylyl sulfate (R00529, EC 2.7.7.4). Catalysed by 3'-phosphoadenosine 5'-phosphosulfate synthase: PAPSS1 (121331403), PAPSS2 (121336102).
- Adenylyl sulfate => 3'-Phosphoadenylyl sulfate. ATP + Adenylyl sulfate <=> ADP + 3'-Phosphoadenylyl sulfate (R00509, EC 2.7.1.25). Catalysed by 3'-phosphoadenosine 5'-phosphosulfate synthase: PAPSS1, PAPSS2.

The pathway described above: Sulfur cycle - Onychostruthus taczanowskii (white-rumped snowfinch)
KEGG pathway otc01320
Class: Pathway map
